# Cardiolipin Biosynthesis CL(20:2(11Z,14Z)/20:2(11Z,14Z)/18:2(9Z,12Z)/16:1(9Z)) (SMP0246680)

Organism: Homo sapiens
Category: Metabolite Pathway / Metabolic

## Summary
Cardiolipin (CL) is an important component of the inner mitochondrial membrane where it constitutes about 20% of the total lipid composition. It is essential for the optimal function of numerous enzymes that are involved in mitochondrial energy metabolism (Wikipedia). Cardiolipin biosynthesis occurs mainly in the mitochondria, but there also exists an alternative synthesis route for CDP-diacylglycerol that takes place in the endoplasmic reticulum. This second route may supplement this pathway. All membrane-localized enzymes are coloured dark green in the image. First, dihydroxyacetone phosphate (or glycerone phosphate) from glycolysis is used by the cytosolic enzyme glycerol-3-phosphate dehydrogenase [NAD(+)] to synthesize sn-glycerol 3-phosphate. Second, the mitochondrial outer membrane enzyme glycerol-3-phosphate acyltransferase esterifies an acyl-group to the sn-1 position of sn-glycerol 3-phosphate to form 1-acyl-sn-glycerol 3-phosphate (lysophosphatidic acid or LPA). Third, the enzyme 1-acyl-sn-glycerol-3-phosphate acyltransferase converts LPA into phosphatidic acid (PA or 1,2-diacyl-sn-glycerol 3-phosphate) by esterifying an acyl-group to the sn-2 position of the glycerol backbone. PA is then transferred to the inner mitochondrial membrane to continue cardiolipin synthesis. Fourth, magnesium-dependent phosphatidate cytidylyltransferase catalyzes the conversion of PA into CDP-diacylglycerol. Fifth, CDP-diacylglycerol--glycerol-3-phosphate 3-phosphatidyltransferase synthesizes phosphatidylglycerophosphate (PGP). Sixth, phosphatidylglycerophosphatase and protein-tyrosine phosphatase dephosphorylates PGP to form phosphatidylglycerol (PG). Last, cardiolipin synthase catalyzes the synthesis of cardiolipin by transferring a phosphatidyl group from a second CDP-diacylglycerol to PG. It requires a divalent metal cation cofactor.

## Reactions among these elements
1. Dihydroxyacetone phosphate + NADH => Glycerol 3-phosphate + NAD; enzyme: Glycerol-3-phosphate dehydrogenase [NAD(+)], cytoplasmic (GPD1)
2. Eicosadienoyl-CoA + Glycerol 3-phosphate => Coenzyme A + LysoPA(20:2(11Z,14Z)/0:0); enzyme: Glycerol-3-phosphate acyltransferase (GPAM)
3. LysoPA(20:2(11Z,14Z)/0:0) + Eicosadienoyl-CoA => Coenzyme A + PA(20:2(11Z,14Z)/20:2(11Z,14Z)); enzyme: 1-Acyl-sn-glycerol-3-phosphate acyltransferase epsilon

## Proteins
Glycerol-3-phosphate dehydrogenase [NAD(+)], cytoplasmic (GPD1, P21695); 1-Acyl-sn-glycerol-3-phosphate acyltransferase epsilon (AGPAT5, Q9NUQ2); Phosphatidate cytidylyltransferase 2 (CDS2, O95674); CDP-diacylglycerol--glycerol-3-phosphate 3-phosphatidyltransferase, mitochondrial (PGS1, Q32NB8); Phosphatidylglycerophosphatase and protein-tyrosine phosphatase 1 (PTPMT1, Q8WUK0); Cardiolipin synthase (CRLS1, Q9UJA2); Glycerol-3-phosphate acyltransferase

## Genes in the diagram
GPAM

## Metabolites
CDP-DG(18:2(9Z,12Z)/16:1(9Z)); Coenzyme A; Cytidine monophosphate; Cytidine triphosphate; Dihydroxyacetone phosphate; Eicosadienoyl-CoA; Glycerol 3-phosphate; Hydrogen Ion; LysoPA(20:2(11Z,14Z)/0:0); NAD; NADH; PA(20:2(11Z,14Z)/20:2(11Z,14Z)); PG(16:0/16:0); Phosphate; Pyrophosphate; Water

## References
PMID 16678169, PMID 21173190, PMID 22409430, PMID 16460752, PMID 24549054, PMID 7772607, PMID 14702039, PMID 17974005